bin58.mdl (vicru93/Community-scale-metabolic-modelling-in-AD): genome-scale metabolic model of an organism or community that the file does not name
File bin58.mdl.xml in the GitHub repository vicru93/Community-scale-metabolic-modelling-in-AD.

The model has 524 reactions, 566 metabolites and 448 genes. Metabolites by compartment: cytosol 516, extracellular space 50.
The model file names no subsystems; reactions are grouped by the subsystem or pathway that their identifiers have in BiGG, VMH, KEGG or MetaCyc, so a group may be only a fragment of its pathway.

Subsystems (reactions, genes):
- Exchange and demand reactions: 51, 0
- Reactions with no subsystem: 36, 52
- Purine metabolism: 30, 39
- Pyrimidine metabolism: 22, 16
- Transport: 18, 7
- Arginine and proline metabolism: 16, 19
- Cysteine and methionine metabolism: 16, 19
- Glycolysis / Gluconeogenesis: 13, 34
- Valine, leucine and isoleucine biosynthesis: 13, 16
- Glycine, serine and threonine metabolism: 12, 23
- Porphyrin and chlorophyll metabolism: 12, 10
- Valine, leucine and isoleucine degradation: 11, 8
- Lysine biosynthesis: 11, 9
- Methane metabolism: 11, 12
- Histidine metabolism: 10, 10
- Folate biosynthesis: 10, 7
- Phenylalanine, tyrosine and tryptophan biosynthesis: 9, 12
- Alanine, aspartate and glutamate metabolism: 9, 16
- Transport, Inner Membrane: 9, 12
- Pantothenate and CoA biosynthesis: 8, 8
- Transport, extracellular: 8, 13
- Nicotinate and nicotinamide metabolism: 8, 11
- Terpenoid backbone biosynthesis: 8, 8
- Amino sugar and nucleotide sugar metabolism: 7, 4
- Transport, Outer Membrane Porin: 7, 3
- archaetidylserine and archaetidylethanolamine biosynthesis: 7, 6
- Fatty acid elongation: 6, 1
- Pyruvate metabolism: 6, 5
- methanofuran biosynthesis: 6, 0
- Inorganic Ion Transport and Metabolism: 5, 10
- Glyoxylate and dicarboxylate metabolism: 5, 4
- Citrate cycle (TCA cycle): 5, 6
- Glycerophospholipid metabolism: 5, 4
- Fatty acid biosynthesis: 4, 6
- Pentose phosphate pathway: 4, 6
- One carbon pool by folate: 4, 4
- Riboflavin metabolism: 4, 0
- Fructose and mannose metabolism: 3, 5
- Carotenoid biosynthesis: 3, 2
- Streptomycin biosynthesis: 3, 1
- Propanoate metabolism: 3, 20
- Lysine degradation: 3, 0
- Vitamins & Cofactor Biosynthesis: 3, 0
- Coenzyme B Biosynthesis: 3, 0
- Benzoate degradation: 3, 0
- Pentose and glucuronate interconversions: 2, 5
- Inositol phosphate metabolism: 2, 1
- Transport, Nuclear: 2, 2
- Lipoic acid metabolism: 2, 2
- Biotin metabolism: 2, 1
- Peptidoglycan biosynthesis: 2, 2
- adenosylcobalamin biosynthesis II (aerobic): 2, 2
- Butanoate metabolism: 2, 4
- long-chain fatty acid activation: 2, 2
- nucleoside and nucleotide degradation (archaea): 2, 3
- Oxidative Phosphorylation: 2, 3
- Phenylalanine metabolism: 2, 4
- reductive acetyl coenzyme A pathway I (homoacetogenic bacteria): 2, 5
- coenzyme M biosynthesis I: 2, 0
- Transport, Mitochondrial: 2, 0
- archaetidylinositol biosynthesis: 2, 0
- Cysteine Metabolism: 1, 2
- Fatty Acid Degradation: 1, 1
- mixed acid fermentation: 1, 1
- L-lysine biosynthesis I: 1, 2
- Peptidoglycan Metabolism: 1, 2
- Cell Envelope Biosynthesis: 1, 2
- superoxide radicals degradation: 1, 2
- Murein Recycling: 1, 2
- Galactose metabolism: 1, 4
- Ubiquinone and other terpenoid-quinone biosynthesis: 1, 4
- Respiration: 1, 2
- Oxidoreduction of electron transfer metabolites: 1, 10
- rubber biosynthesis: 1, 2
- Carbon fixation in photosynthetic organisms: 1, 2
- Glutathione metabolism: 1, 4
- Vitamin B6 metabolism: 1, 4
- Nucleotide Metabolism: 1, 2
- Cofactor and Prosthetic Group Metabolism: 1, 4
- Cofactor and Prosthetic Group Biosynthesis: 1, 2
- Fatty acid activation: 1, 2
- pyruvate fermentation to acetate and lactate I: 1, 2
- S-methyl-5'-thioadenosine degradation III: 1, 1
- superpathway of branched chain amino acid biosynthesis: 1, 2
- ATP biosynthesis: 1, 10
- prenylated FMNH2 biosynthesis: 1, 2
- Thiamine metabolism: 1, 2
- thiazole biosynthesis I (facultative anaerobic bacteria): 1, 2
- thiazole component of thiamine diphosphate biosynthesis I: 1, 2
- tetrahydromethanopterin biosynthesis: 1, 1
- Nitrogen metabolism: 1, 0
- Tryptophan metabolism: 1, 0
- Nucleotide Salvage Pathway: 1, 0
- aminopropanol phosphate biosynthesis II: 1, 0
- L-lysine degradation VII: 1, 0
- TCA cycle: 1, 0
- Taurine and hypotaurine metabolism: 1, 0
- Synthesis and degradation of ketone bodies: 1, 0
- Purine and Pyrimidine Biosynthesis: 1, 0
- 1,3-propanediol biosynthesis (engineered): 1, 0
- Coenzyme M Biosynthesis: 1, 0
- superpathway of chorismate metabolism: 1, 0
- Tyrosine metabolism: 1, 0

Biomass reaction GramNegativeBiomass: 0.0332 DNA + 0.6256 Protein + 0.2202 mRNA + 0.00548423 CoM + 0.00548423 5-O-({[(2S)-1-{[(1S)-1-carboxylato-4-{[(1S)-1-carboxylato-4-{[(1S)-1,3-dicarboxylatopropyl]amino}-4-oxobutyl]amino}-4-oxobutyl]amino}-1-oxopropan-2-yl]oxy}phosphinato)-1-deoxy-1-(8-hydroxy-2,4-dioxo-2H-pyrimido[4,5-b]quinolin-3-id-10(4H)-yl)-D-ribitol + 0.00548423 Calomide + 0.00548423 HTP + 0.00548423 Tetrahydrofolate + 0.00548423 Acetyl-CoA + 0.00548423 CoA + 0.00548423 NAD + 0.00548423 NADH + 0.00548423 NADP + 0.00548423 NADPH + 0.00548423 Succinyl-CoA + 0.00548423 methanofuran b + 0.00548423 Putrescine + 0.00548423 Spermidine + 0.00548423 ACP + 0.0106068 2,3-bis-O-geranylgeranyl-sn-glycero-1-phosphoethanolamine + 0.0106068 (2S)-2,3-bis{[(3R,7R,11R)-3,7,11,15-tetramethylhexadecyl]oxy}propyl (1S,2R,3S,4S,5R,6R)-2,3,4,6-tetrahydroxy-5-(phosphonatooxy)cyclohexyl phosphate + 0.0106068 2,3-O-diphytanyl-sn-glycero-1-phospho-myo-inositol + 0.0106068 2,3-O-phytanyl-sn-glycero-1-phosphoethanolamine + 0.0106068 (2S,8S,12E,16E,20E)-2-azaniumyl-13,17,21,25-tetramethyl-5-oxido-8-{[(2E,6E,10E)-3,7,11,15-tetramethylhexadeca-2,6,10,14-tetraen-1-yl]oxy}-4,6,10-trioxa-5-phosphahexacosa-12,16,20,24-tetraen-1-oate 5-oxide + 0.0106068 (2S,8S,13R,17R,21R)-2-azaniumyl-13,17,21,25-tetramethyl-5-oxido-8-{[(3R,7R,11R)-3,7,11,15-tetramethylhexadecyl]oxy}-4,6,10-trioxa-5-phosphahexacosan-1-oate 5-oxide + 0.00432681 UDP-glucose + 0.00432681 UDP-galactose + 0.00432681 UDP-N-acetyl-D-galactosamine + 0.00432681 UDPglucuronate + 40 ATP + 40 H2O => 0.00548423 Dimethylbenzimidazole + 0.00548423 Cobinamide + 39.9945 ADP + 0.00548423 apo-ACP + 39.9945 Phosphate + 40 H+ + Biomass